One subsystem of Path2Models BMID000000142118, a genome-scale metabolic model of Sinorhizobium meliloti GR4: 1 reaction and 3 genes.
The model assigns no subsystems; reactions are grouped by the KEGG pathway of their KEGG reaction, so a group may be only a fragment of its pathway. Arrows are two-way because the pipeline did not curate directions.

1. Urea amidohydrolase, EC 3.5.1.5
   2 H(+) + urea + H2O <=> CO(2) + 2 NH4(+)  (intracellular)
   Genes: C770_GR4Chr2572 or C770_GR4Chr2575 or C770_GR4Chr2577
   KEGG R00131

Subsystem: Atrazine degradation